AGORA2 Salmonella enterica subsp enterica serovar Enteritidis str 607307 6: Vitamin B2 metabolism
Organism: Salmonella enterica subsp enterica serovar Enteritidis str 607307 6
13 reactions and 13 genes.

reaction | equation | compartment | EC | gene rule | PMID
3,4-Dihydroxy-2-butanone-4-phosphate synthase | D-ribulose 5-phosphate(2-) => 3,4-dihydroxy-2-butanone 4-phosphate + Formate + proton | cytosol | 4.1.99.12 | 891413.3.4376_6.peg | -
riboflavin synthase | 4-(1-D-Ribitylamino)-5-aminouracil + 3,4-dihydroxy-2-butanone 4-phosphate => 6,7-Dimethyl-8-(1-D-ribityl)lumazine + 2 Water + hydrogenphosphate | cytosol | 2.5.1.9 | 891413.3.1566_8.peg | -
riboflavin synthase | 2 6,7-Dimethyl-8-(1-D-ribityl)lumazine => 4-(1-D-Ribitylamino)-5-aminouracil + Riboflavin | cytosol | 2.5.1.9 | 891413.3.2527_10.peg | -
Riboflavin Kinase | ATP + Riboflavin => ADP + FMN + proton | cytosol | 2.7.1.26 | 891413.3.393_19_17.peg | -
FMN Adenylyltransferase | ATP + FMN + proton => Flavin adenine dinucleotide oxidized + Diphosphate | cytosol | 2.7.7.2 | 891413.3.393_19_17.peg | -
diaminohydroxyphosphoribosylaminopryrimidine deaminase (25drapp) | 2,5-Diamino-6-(ribosylamino)-4-(3H)-pyrimidinone 5-phosphate + Water + proton => 5-Amino-6-(5-phosphoribosylamino)uracil + Ammonium | cytosol | 3.5.4.26 | 891413.3.1567_2_5.peg | -
5-amino-6-(5-phosphoribosylamino)uracil reductase | 5-Amino-6-(5-phosphoribosylamino)uracil + proton + Nicotinamide adenine dinucleotide phosphate - reduced => 5-Amino-6-(5-phosphoribitylamino)uracil + Nicotinamide adenine dinucleotide phosphate | cytosol | 1.1.1.193 | 891413.3.1567_2_5.peg | -
pyrimidine phosphatase | 5-Amino-6-(5-phosphoribitylamino)uracil + Water => 4-(1-D-Ribitylamino)-5-aminouracil + hydrogenphosphate | cytosol | 3.1.3.- | - | -
Ferroxidase | 4 Fe2+ + 4 proton + O2 => 4 Fe3+ + 2 Water | cytosol | 1.16.3.1 | SEEE3076_RS39965 | -
GTP cyclohydrolase II | GTP + 3 Water => 2,5-Diamino-6-hydroxy-4-(5-phosphoribosylamino)-pyrimidine + Formate + 2 proton + Diphosphate | cytosol | 3.5.4.25 | 891413.3.2202.peg | -
diaminohydroxyphosphoribosylaminopyrimidine deaminase | 2,5-Diamino-6-hydroxy-4-(5-phosphoribosylamino)-pyrimidine + Water + proton => 5-Amino-6-(5-phosphoribosylamino)uracil + Ammonium | cytosol | 3.5.4.26 | SEEE3076_RS31620 and SEEE3076_RS31620 | -
GTP diphosphokinase | ATP + GTP => AMP + Guanosine 3-diphosphate 5-triphosphate + proton | cytosol | 2.7.6.5 | SEEE3076_RS45740 or SEEE3076_RS42545 | -
5-Nucleotidase (dTMP) | Water + NMN => hydrogenphosphate + N-Ribosylnicotinamide | cytosol | 3.1.3.35, 3.1.3.5, 3.1.3.89 | (SEEE3076_RS26200 or SEEE3076_RS32480) or SEEE3076_RS39155 | -